glycolysis III (from glucose) in an organism or community that the file does not name
Subsystem of 2_gapfilling_blastp (AuReMe/MeneVal), a genome-scale metabolic model of an organism or community that the file does not name. It holds 11 reactions and 27 genes.

1. Enolase
   2-phospho-D-glycerate <-> H2O + phosphoenolpyruvate  (cytosol)
   Genes: (c1971) or (c3344) or (c4920)

2. Pyruvate kinase I
   H+ + phosphoenolpyruvate + ADP -> pyruvate + ATP  (cytosol)
   Genes: (c2268) or (c2071)

3. Probable phosphoglycerate mutase 2
   2-phospho-D-glycerate <-> 3-phospho-D-glycerate  (cytosol)
   Genes: (c4438) or (c0831) or (c5482)

4. Phosphoglycerate kinase
   3-phospho-D-glycerate + ATP <-> 3-phospho-D-glyceroyl phosphate + ADP  (cytosol)
   Genes: c3504

5. Glyceraldehyde 3-phosphate dehydrogenase A
   D-glyceraldehyde 3-phosphate + phosphate + NAD+ <-> H+ + 3-phospho-D-glyceroyl phosphate + NADH  (cytosol)
   Genes: (c2184) or (c1843)

6. Probable phosphoglycerate mutase 2
   2-phospho-D-glycerate <-> 3-phospho-D-glycerate  (cytosol)
   Genes: (c0831) or (c5482) or (c4438)

7. Glucokinase
   D-glucopyranose + ATP -> D-glucopyranose 6-phosphate + ADP + H+  (cytosol)
   Genes: (c1394) or (c1657) or (c2927) or (c3976) or (c1658) or (c0751) or (c1985)

8. Glucose-6-phosphate isomerase
   D-glucopyranose 6-phosphate <-> β-D-fructofuranose 6-phosphate  (cytosol)
   Genes: c4991

9. 6-phosphofructokinase isozyme 2
   ATP + β-D-fructofuranose 6-phosphate -> H+ + ADP + β-D-fructose 1,6-bisphosphate  (cytosol)
   Genes: (c4867) or (c2121)

10. Fructose-bisphosphate aldolase class II
   β-D-fructose 1,6-bisphosphate <-> glycerone phosphate + D-glyceraldehyde 3-phosphate  (cytosol)
   Genes: (c3503) or (c4284) or (c2623) or (c4483) or (c2177)

11. Triosephosphate isomerase
   D-glyceraldehyde 3-phosphate <-> glycerone phosphate  (cytosol)
   Genes: c4871